Valine, leucine, and isoleucine metabolism in an organism or community that the file does not name
Subsystem of SRR9275404.asm1 (Gibbons-Lab/2021_microbiome_course_data), a genome-scale metabolic model of an organism or community that the file does not name. It holds 22 reactions and 18 genes.
The model file names no subsystems; reactions are grouped by the subsystem or pathway that their identifiers have in BiGG, VMH, KEGG or MetaCyc, so a group may be only a fragment of its pathway.

1. 3-hydroxyisobutyryl-CoA hydrolase (3HBCOAHL), EC 3.1.2.4
   (S)-3-Hydroxyisobutyryl-CoA + H2O => 3-Hydroxy-2-methylpropanoate + Coenzyme A + H+  (cytosol)
   MetaNetX MNXR137943

2. Acetolactate synthase (ACLS), EC 2.2.1.6
   H+ + 2 Pyruvate => (S)-2-Acetolactate + CO2  (cytosol)
   Genes: k141_138_94 or k141_78_67 or k141_99_48 or (k141_138_94 and k141_78_67)
   Rhea 25249, 25250; KEGG R00226; MetaNetX MNXR95271

3. Ketol-acid reductoisomerase (2,3-dihydroxy-3-methylbutanoate) (KARA1), EC 1.1.1.383, 1.1.1.86
   (R)-2,3-Dihydroxy-3-methylbutanoate + Nicotinamide adenine dinucleotide phosphate <=> (S)-2-Acetolactate + H+ + Nicotinamide adenine dinucleotide phosphate - reduced  (cytosol)
   Genes: k141_138_97
   Rhea 22068, 22069; KEGG R04439; MetaNetX MNXR97523

4. Acyl CoA dehydrogenase  isobutyryl CoA (ACOADH2), EC 1.3.99.2
   2 Isobutyryl-CoA + O2 => 2 2-Methylprop-2-enoyl-CoA + 2 H2O  (cytosol)
   MetaNetX MNXR95362

5. Dihydroxy-acid dehydratase (2,3-dihydroxy-3-methylbutanoate) (DHAD1), EC 4.2.1.9
   (R)-2,3-Dihydroxy-3-methylbutanoate => 3-Methyl-2-oxobutanoate + H2O  (cytosol)
   Genes: k141_138_93
   Rhea 24809, 24810; KEGG R04441; MetaNetX MNXR97358

6. 2-isopropylmalate synthase (IPPS), EC 2.3.3.13
   3-Methyl-2-oxobutanoate + Acetyl-CoA + H2O => 3-Carboxy-3-hydroxy-4-methylpentanoate + Coenzyme A + H+  (cytosol)
   Genes: k141_102_3 or k141_102_6
   Rhea 21524, 21525; KEGG R01213; MetaNetX MNXR100879

7. 2-isopropylmalate hydratase (IPPMIb), EC 4.2.1.33
   2-Isopropylmaleate + H2O <=> 3-Carboxy-3-hydroxy-4-methylpentanoate  (cytosol)
   Genes: k141_102_4 or k141_102_5 or (k141_102_4 and k141_102_5)
   Rhea 16293, 16294; KEGG R03968; MetaNetX MNXR100826

8. Valine transaminase (VALTA), EC 2.6.1.42, 2.6.1.6
   2-Oxoglutarate + L-Valine <=> 3-Methyl-2-oxobutanoate + L-Glutamate  (cytosol)
   Genes: k141_55_5 or k141_75_9
   Rhea 24813, 24814; KEGG R01214; MetaNetX MNXR96230

9. Isoleucine transaminase (ILETA), EC 2.6.1.42
   2-Oxoglutarate + L-Isoleucine <=> (S)-3-Methyl-2-oxopentanoate + L-Glutamate  (cytosol)
   Genes: k141_55_5
   Rhea 24801, 24802; KEGG R02199; MetaNetX MNXR96228

10. Leucine transaminase (LEUTA), EC 2.6.1.42, 2.6.1.6, 2.6.1.67
   2-Oxoglutarate + L-Leucine <=> 4-Methyl-2-oxopentanoate + L-Glutamate  (cytosol)
   Genes: k141_55_5
   Rhea 18321, 18322; KEGG R01090; MetaNetX MNXR96229

11. IBHH
   2 methylbutyraldehyde + Nicotinamide adenine dinucleotide - reduced <=> H+ + Isobutanol + Nicotinamide adenine dinucleotide  (cytosol)
   Genes: k141_49_52

12. 3-isopropylmalate dehydrogenase (IPMD), EC 1.1.1.85
   3-Carboxy-2-hydroxy-4-methylpentanoate + Nicotinamide adenine dinucleotide => 3-Carboxy-4-methyl-2-oxopentanoate + H+ + Nicotinamide adenine dinucleotide - reduced  (cytosol)
   Genes: k141_102_2 or k141_72_277
   Rhea 10892, 10893; KEGG R04426; MetaNetX MNXR100878

13. 2-Oxo-4-methyl-3-carboxypentanoate decarboxylation (OMCDC), EC 1.1.1.85
   3-Carboxy-4-methyl-2-oxopentanoate + H+ => 4-Methyl-2-oxopentanoate + CO2  (cytosol)
   Genes: k141_102_2 or k141_72_277 (can also be spontaneous)
   Rhea 25078, 25079; KEGG R01652; MetaNetX MNXR102180

14. 3-isopropylmalate dehydratase (IPPMIa), EC 4.2.1.33
   3-Carboxy-2-hydroxy-4-methylpentanoate <=> 2-Isopropylmaleate + H2O  (cytosol)
   Genes: k141_102_4 or k141_102_5 or (k141_102_4 and k141_102_5)
   Rhea 10676, 10677; KEGG R04001; MetaNetX MNXR100827

15. Isovaleryl CoA synthetase (IVCS)
   3-Methylbutanoic acid + ATP + Coenzyme A => AMP + Isovaleryl-CoA + Diphosphate  (cytosol)
   Genes: k141_137_10

16. MB2CFO
   Flavin adenine dinucleotide oxidized + 2-methylbutanoyl-CoA => Trans-2-Methylbut-2-enoyl-CoA + Flavin adenine dinucleotide reduced + 4 H+  (cytosol)
   Genes: k141_55_63

17. Methylmalonate semialdehyde dehydrogenase (MMSAD1), EC 1.2.1.27
   2-Methyl-3-oxopropanoate + Coenzyme A + Nicotinamide adenine dinucleotide => CO2 + Nicotinamide adenine dinucleotide - reduced + Propanoyl-CoA  (cytosol)
   Genes: k141_128_31
   KEGG R00922; MetaNetX MNXR101662

18. L-threonine deaminase (THRD_L), EC 4.3.1.19
   L-Threonine => 2-Oxobutanoate + Ammonium  (cytosol)
   Genes: k141_138_94 or k141_38_80 or k141_99_48
   Rhea 22108, 22109; KEGG R00996; MetaNetX MNXR104714

19. 2-aceto-2-hydroxybutanoate synthase (ACHBS), EC 2.2.1.6
   2-Oxobutanoate + H+ + Pyruvate => (S)-2-Aceto-2-hydroxybutanoate + CO2  (cytosol)
   Genes: k141_138_94 or k141_78_67 or (k141_138_94 and k141_78_67)
   Rhea 27654, 27655; KEGG R08648; MetaNetX MNXR95260

20. Ketol-acid reductoisomerase (2-Acetolactate) (KARA2), EC 1.1.1.86
   (S)-2-Aceto-2-hydroxybutanoate + H+ + Nicotinamide adenine dinucleotide phosphate - reduced <=> (R)-2,3-Dihydroxy-3-methylpentanoate + Nicotinamide adenine dinucleotide phosphate  (cytosol)
   Genes: k141_138_97
   Rhea 13493, 13494; MetaNetX MNXR100902

21. Dihydroxy-acid dehydratase (2,3-dihydroxy-3-methylpentanoate) (DHAD2), EC 4.2.1.9
   (R)-2,3-Dihydroxy-3-methylpentanoate => (S)-3-Methyl-2-oxopentanoate + H2O  (cytosol)
   Genes: k141_138_93
   Rhea 27694, 27695; KEGG R05070; MetaNetX MNXR97359

22. Isoleucine biosynthesi step i (ilvg)
   2-Oxobutanoate + Hydroxy ethyl Thiamin diphosphate => (S)-2-Aceto-2-hydroxybutanoate + Thiamine diphosphate  (cytosol)
   Genes: k141_138_94
   MetaNetX MNXR105294

Genes: k141_138_94, k141_78_67, k141_99_48, k141_138_93, k141_49_52, k141_55_5, k141_102_2, k141_72_277, k141_102_4, k141_102_5, k141_102_3, k141_102_6, k141_137_10, k141_138_97, k141_55_63, k141_128_31, k141_38_80, k141_75_9